One subsystem of gapfilled_cpd00264_c0 (C-CoMP-STC/GEM-mit1002), a genome-scale metabolic model of an organism or community that the file does not name: 25 reactions and 33 genes.
The model file names no subsystems; reactions are grouped by the subsystem or pathway that their identifiers have in BiGG, VMH, KEGG or MetaCyc, so a group may be only a fragment of its pathway.

1. ATP:L-aspartate 4-phosphotransferase, EC 2.7.2.4
   ATP + L-Aspartate <-> ADP + 4-Phospho-L-aspartate  (cytosol)
   Genes: 756 or 2982

2. L-Aspartate-4-semialdehyde:NADP+ oxidoreductase (phosphorylating), EC 1.2.1.11
   NADPH + H+ + 4-Phospho-L-aspartate -> NADP + Phosphate + L-Aspartate4-semialdehyde  (cytosol)
   Genes: 2446 or 1308

3. L-Homoserine:NAD+ oxidoreductase, EC 1.1.1.3
   NAD + L-Homoserine <-> NADH + H+ + L-Aspartate4-semialdehyde  (cytosol)
   Genes: 2982

4. L-Homoserine:NADP+ oxidoreductase, EC 1.1.1.3
   NADP + L-Homoserine <-> NADPH + H+ + L-Aspartate4-semialdehyde  (cytosol)
   Genes: 2982

5. Aminoacetone:oxygen oxidoreductase(deaminating)(flavin-containing), EC 1.4.3.21, 1.4.3.4
   H2O + O2 + Aminoacetone -> NH3 + H2O2 + 2-Oxopropanal  (cytosol)
   Genes: 2596

6. ATP:L-homoserine O-phosphotransferase, EC 2.7.1.39
   ATP + L-Homoserine -> ADP + H+ + O-Phospho-L-homoserine  (cytosol)
   Genes: 2981

7. O-phospho-L-homoserine phosphate-lyase (adding water;L-threonine-forming), EC 4.2.3.1, 4.2.99.2
   H2O + O-Phospho-L-homoserine -> Phosphate + L-Threonine  (cytosol)
   Genes: 2980

8. L-threonine ammonia-lyase (2-oxobutanoate-forming), EC 4.3.1.19
   L-Threonine -> NH3 + 2-Oxobutyrate  (cytosol)
   Genes: 3919

9. L-Threonine:NAD+ oxidoreductase, EC 1.1.1.103
   NAD + L-Threonine <-> NADH + H+ + L-2-Amino-acetoacetate  (cytosol)
   Genes: 60

10. O-phospho-L-serine phosphohydrolase, EC 3.1.3.3
   H2O + phosphoserine -> Phosphate + L-Serine  (cytosol)
   Genes: 2618

11. L-serine ammonia-lyase, EC 4.2.1.13, 4.3.1.17, 4.3.1.19
   L-Serine -> NH3 + Pyruvate  (cytosol)
   Genes: (1927 and 1927) or 3333 or 3919

12. L-Serine:pyruvate aminotransferase, EC 2.6.1.51
   Pyruvate + L-Serine <-> L-Alanine + Hydroxypyruvate  (cytosol)
   Genes: 1940 or 1527

13. 5,10-Methylenetetrahydrofolate:glycine hydroxymethyltransferase, EC 2.1.2.1
   H2O + Glycine + 5-10-Methylenetetrahydrofolate <-> L-Serine + Tetrahydrofolate  (cytosol)
   Genes: 536 or 2612

14. L-serine hydro-lyase [adding 1-C-(indol-3-yl)glycerol 3-phosphate; L-tryptophan and glyceraldehyde-3-phosphate-forming], EC 4.2.1.20
   L-Serine + Indoleglycerol phosphate -> H2O + L-Tryptophan + Glyceraldehyde3-phosphate  (cytosol)
   Genes: 1373 and 1372

15. L-serine hydro-lyase (adding homocysteine; L-cystathionine-forming), EC 4.2.1.22
   L-Serine + Homocysteine <-> H2O + (2R)-2-azaniumyl-4-{[(2R)-2-azaniumyl-2-carboxylatoethyl]sulfanyl}butanoate  (cytosol)

16. S-aminomethyldihydrolipoylprotein:(6S)-tetrahydrofolate aminomethyltransferase (ammonia-forming), EC 2.1.2.10
   Tetrahydrofolate + S-Aminomethyldihydrolipoylprotein -> NH3 + 5-10-Methylenetetrahydrofolate + Dihydrolipolprotein  (cytosol)
   Genes: 2871 and 2872

17. glycine:lipoylprotein oxidoreductase (decarboxylating and acceptor-aminomethylating), EC 1.4.4.2
   Glycine + H+ + Lipoylprotein -> CO2 + S-Aminomethyldihydrolipoylprotein  (cytosol)
   Genes: 2870

18. 3-Phospho-D-glycerate:NAD+ 2-oxidoreductase, EC 1.1.1.95
   NAD + 3-Phosphoglycerate <-> NADH + H+ + 3-Phosphonooxypyruvate  (cytosol)
   Genes: 2890 or 3933 or 3054

19. 3-Phosphoserine:2-oxoglutarate aminotransferase, EC 2.6.1.52
   2-Oxoglutarate + phosphoserine <-> L-Glutamate + 3-Phosphonooxypyruvate  (cytosol)
   Genes: 2107

20. Glycine:2-oxoglutarate aminotransferase, EC 2.6.1.4, 2.6.1.44
   2-Oxoglutarate + Glycine <-> L-Glutamate + Glyoxalate  (cytosol)

21. choline dehydrogenase, EC 1.1.1.1
   NAD + Choline <-> NADH + H+ + Betaine aldehyde  (cytosol)
   Genes: 2808 or 616 or 1394 or 3149 or 358 or 1446

22. p-cumic alcohol:NAD+ oxidoreductase, EC 1.2.1.8
   H2O + NAD + Betaine aldehyde -> NADH + 2 H+ + BET  (cytosol)
   Genes: 2807

23. p-Cumic alcohol:NADP+ oxidoreductase, EC 1.2.1.8
   H2O + NADP + Betaine aldehyde -> NADPH + 2 H+ + BET  (cytosol)
   Genes: 2807

24. Acetyl-CoA:glycine C-acetyltransferase, EC 2.3.1.29
   Acetyl-CoA + Glycine -> CoA + L-2-Amino-acetoacetate  (cytosol)
   Genes: 59

25. glycine:oxygen oxidoreductase (deaminating), EC 1.4.3.19, 1.4.3.2, 1.4.3.3
   H2O + O2 + Glycine -> NH3 + H2O2 + Glyoxalate  (cytosol)

Genes: 2807, 1927, 3333, 3919, 756, 2982, 536, 2612, 2596, 2446, 1308, 1940, 1527, 2981, 2618, 2980, 2870, 2890, 3933, 3054, 2871, 2872, 60, 2808, 616, 1394, 3149, 358, 1446, 1373, 1372, 59, 2107

Subsystem: Glycine, serine and threonine metabolism